Nucleotide salvage pathway in Homo sapiens
Subsystem of Recon3D (esig626/Metabolic_Networks), a genome-scale metabolic model of Homo sapiens. It holds 3 reactions and 2 genes.

reaction | equation | compartment | EC | gene rule | PMID
Adenine Phosphoribosyltransferase | Adenine + 5-Phospho-Alpha-D-Ribose 1-Diphosphate → Adenosine Monophosphate + Diphosphate | cytosol | 2.4.2.7 | APRT | 14674717, 15196008
Guanine Phosphoribosyltransferase | Guanine + 5-Phospho-Alpha-D-Ribose 1-Diphosphate → Diphosphate + Guanosine-5'-Monophosphate | cytosol | 2.4.2.8 | HPRT1 | 3008106, 6853490
Hypoxanthine Phosphoribosyltransferase (Hypoxanthine) | Hypoxanthine + 5-Phospho-Alpha-D-Ribose 1-Diphosphate → Diphosphate + Inosine-5'-Monophosphate | cytosol | 2.4.2.8 | HPRT1 | 3008106, 6853490